One subsystem of Path2Models BMID000000141727, a genome-scale metabolic model of Escherichia coli O6:H1 (strain CFT073 / ATCC 700928 / UPEC): 27 reactions and 40 genes.
The model assigns no subsystems; reactions are grouped by the KEGG pathway of their KEGG reaction, so a group may be only a fragment of its pathway. Arrows are two-way because the pipeline did not curate directions.

1. 3-Hydroxypropionyl-CoA hydro-lyase, EC 4.2.1.116, 4.2.1.17
   H2O + acryloyl-CoA(4-) <=> 3-hydroxypropanoyl-CoA(4-)  (intracellular)
   Genes: c2886 or c4793 or MetaCyc_C5023_MONOMER
   KEGG R03045

2. R03158, EC 3.1.2.4
   H(+) + CoA + 3-hydroxypropanoate <=> 3-hydroxypropanoyl-CoA(4-) + H2O  (intracellular)
   KEGG R03158

3. beta-alanine:2-oxoglutarate aminotransferase, EC 2.6.1.19, 2.6.1.55
   3-oxopropanoate + L-glutamate <=> beta-alanine zwitterion + 2-oxoglutarate  (intracellular)
   Genes: c3210 or MetaCyc_C3210_MONOMER
   KEGG R00908

4. L-Alanine:3-oxopropanoate aminotransferase, EC 2.6.1.18
   3-oxopropanoate + L-alanine zwitterion <=> beta-alanine zwitterion + pyruvate  (intracellular)
   Genes: c3210 or MetaCyc_C4134_MONOMER
   KEGG R00907

5. (2S,3R)-3-hydroxybutane-1,2,3-tricarboxylate pyruvate-lyase (succinate-forming), EC 4.1.3.30
   pyruvate + succinate(2-) <=> (2S,3R)-3-hydroxybutane-1,2,3-tricarboxylate  (intracellular)
   Genes: c0451 or MetaCyc_C0451_MONOMER
   KEGG R00409

6. (2S,3R)-3-Hydroxybutane-1,2,3-tricarboxylate hydro-lyase, EC 4.2.1.99
   (2S,3R)-3-hydroxybutane-1,2,3-tricarboxylate <=> (Z)-but-2-ene-1,2,3-tricarboxylate + H2O  (intracellular)
   Genes: c0147
   KEGG R04425

7. 2-Hydroxybutane-1,2,3-tricarboxylate hydro-lyase, EC 4.2.1.79
   (2R,3S)-2-methylcitrate <=> (Z)-but-2-ene-1,2,3-tricarboxylate + H2O  (intracellular)
   Genes: c0453
   KEGG R04424

8. glycerone-phosphate phosphate-lyase (methylglyoxal-forming), EC 4.2.3.3
   methylglyoxal + phosphate <=> glycerone phosphate  (intracellular)
   Genes: c1100 or MetaCyc_C1100_MONOMER
   KEGG R01016

9. Acetyl-CoA:carbon-dioxide ligase (ADP-forming), EC 6.4.1.2
   H(+) + malonyl-CoA(5-) + ADP + phosphate <=> acetyl-CoA(4-) + ATP + bicarbonate  (intracellular)
   Genes: c0223 or c2861 or c4011 or c4012
   KEGG R00742

10. Acetyl-CoA:acetyl-CoA C-acetyltransferase, EC 2.3.1.16, 2.3.1.9
   CoA + acetoacetyl-CoA(4-) <=> 2 acetyl-CoA(4-)  (intracellular)
   Genes: c2767 or c3441
   KEGG R00238

11. Acetoacetyl-CoA:acetate CoA-transferase, EC 2.8.3.8
   acetoacetate + acetyl-CoA(4-) <=> acetoacetyl-CoA(4-) + acetate  (intracellular)
   Genes: c2764 or c2765
   KEGG R01359

12. 3-Oxopropanoate:NAD+ oxidoreductase (decarboxylating, CoA-acetylating), EC 1.2.1.-, 1.2.1.18, 1.2.1.27
   CoA + 3-oxopropanoate + NAD(+) <=> NADH(2-) + CO(2) + acetyl-CoA(4-)  (intracellular)
   KEGG R00705

13. propanal:NAD+ oxidoreductase (CoA-acylating), EC 1.2.1.10, 1.2.1.27
   H(+) + NADH(2-) + propionyl-CoA(4-) <=> CoA + NAD(+) + propanal  (intracellular)
   Genes: c4534
   KEGG R09097

14. Propane-1,2-diol:NAD+ oxidoreductase, EC 1.1.1.77
   H(+) + NADH(2-) + (S)-lactaldehyde <=> propane-1,2-diol + NAD(+)  (intracellular)
   Genes: c3367
   KEGG R02257

15. 2-Hydroxybutyrate:NAD+ oxidoreductase, EC 1.1.1.27
   H(+) + NADH(2-) + 2-oxobutanoate <=> 2-hydroxybutyrate + NAD(+)  (intracellular)
   Genes: c5039
   KEGG R01000

16. 3-hydroxypropanoate:NAD+ oxidoreductase, EC 1.1.1.59
   H(+) + NADH(2-) + 3-oxopropanoate <=> NAD(+) + 3-hydroxypropanoate  (intracellular)
   KEGG R01608

17. ATP:propanoate phosphotransferase, EC 2.7.2.1, 2.7.2.15
   ATP + propionate <=> propanoyl phosphate + ADP  (intracellular)
   Genes: c4530 or c2838 or MetaCyc_C4530_MONOMER
   KEGG R01353

18. propanoyl-CoA:phosphate propanoyltransferase, EC 2.3.1.8, 2.3.1.n10
   CoA + propanoyl phosphate <=> propionyl-CoA(4-) + phosphate  (intracellular)
   Genes: c2840
   KEGG R00921

19. propanoyl-CoA:formate C-propanoyltransferase, EC 2.3.1.54
   formate + propionyl-CoA(4-) <=> CoA + 2-oxobutanoate  (intracellular)
   Genes: c0908 or c3872 or c4537 or c4910
   KEGG R06987

20. 1-aminocyclopropane-1-carboxylate aminohydrolase (isomerizing), EC 3.5.99.7
   NH4(+) + 2-oxobutanoate <=> 1-aminocyclopropanecarboxylic acid zwitterion + H2O  (intracellular)
   Genes: MetaCyc_C2333_MONOMER
   KEGG R00997

21. Propionyladenylate:CoA propionyltransferase, EC 6.2.1.1, 6.2.1.17
   H(+) + AMP + propionyl-CoA(4-) <=> CoA + propanoyl-AMP(1-)  (intracellular)
   Genes: c0454 or c5064
   KEGG R00926

22. ATP:propanoate adenylyltransferase, EC 2.8.3.1, 6.2.1.1, 6.2.1.17
   H(+) + ATP + propionate <=> diphosphate(3-) + propanoyl-AMP(1-)  (intracellular)
   Genes: c0454 or c5064
   KEGG R01354

23. propanoyl-CoA:oxaloacetate C-propanoyltransferase (thioester-hydrolysing, 1-carboxyethyl-forming), EC 2.3.3.5, 4.1.3.31
   H2O + oxaloacetate + propionyl-CoA(4-) <=> H(+) + (2R,3S)-2-methylcitrate + CoA  (intracellular)
   Genes: c0452
   KEGG R00931

24. Lactoyl-CoA hydro-lyase, EC 4.2.1.54
   H2O + acryloyl-CoA(4-) <=> lactoyl-CoA(4-)  (intracellular)
   KEGG R02963

25. Succinate:CoA ligase (ADP-forming), EC 6.2.1.4, 6.2.1.5
   ADP + phosphate + succinyl-CoA(5-) <=> CoA + succinate(2-) + ATP  (intracellular)
   Genes: c0805 or c0806 or c5036 or c5037
   KEGG R00405

26. Succinate:CoA ligase (GDP-forming), EC 6.2.1.4
   H(+) + CoA + succinate(2-) + GTP <=> GDP(2-) + phosphate + succinyl-CoA(5-)  (intracellular)
   Genes: c0805 or c0806 or c5036 or c5037
   KEGG R00432

27. (R)-Methylmalonyl-CoA CoA-carbonylmutase, EC 5.4.99.2
   succinyl-CoA(5-) <=> (R)-methylmalonyl-CoA(5-)  (intracellular)
   Genes: c3498
   KEGG R00833

Genes: c0805, c0806, c5036, c5037, c2767, c3441, c3498, c2886, c4793, MetaCyc_C5023_MONOMER, c3210, MetaCyc_C3210_MONOMER, c4534, c1100, MetaCyc_C1100_MONOMER, c3367, c0223, c2861, c4011, c4012, c2840, c0908, c3872, c4537, c4910, c4530, c2838, MetaCyc_C4530_MONOMER, c0453, c0147, c0454, c5064, c0451, MetaCyc_C0451_MONOMER, c0452, c2764, c2765, c5039, MetaCyc_C4134_MONOMER, MetaCyc_C2333_MONOMER

Subsystem: Propanoate metabolism